filtered-Reactions.tbl (DriesClose/Validation-PaRMMoSaHN): trehalose degradation I (low osmolarity)
Organism: an organism or community that the file does not name
5 reactions and 4 genes.

reaction | equation | compartment | EC | gene rule | PMID
rxn00606_c0: alpha,alpha-Trehalose-6-phosphate phosphoglucohydrolase | H2O + Trehalose 6-phosphate → D-Glucose + D-glucose-6-phosphate | cytosol | 3.2.1.93 | EABAIN_07690 or EABAIN_09050 or EABAIN_09065 | -
rxn00216_c0: ATP:D-glucose 6-phosphotransferase | D-Glucose + ATP → H+ + ADP + D-glucose-6-phosphate | cytosol | 2.7.1.1, 2.7.1.2 | EABAIN_11245 | -
rxn15074_c0: R06113 | H2O + Trehalose 6-phosphate → beta-D-Glucose + beta-D-Glucose 6-phosphate | cytosol | 3.2.1.93 | EABAIN_07690 or EABAIN_09050 or EABAIN_09065 | -
rxn01169_c0: ATP:beta-D-glucose 6-phosphotransferase | beta-D-Glucose + ATP → H+ + ADP + beta-D-Glucose 6-phosphate | cytosol | 2.7.1.1, 2.7.1.2 | EABAIN_11245 | -
rxn15249_c0: ATP:alpha-D-glucose 6-phosphotransferase | ATP + ALPHA-D-GLUCOSE → H+ + ADP + 6-O-phosphonato-alpha-D-glucopyranose | cytosol | 2.7.1.1, 2.7.1.2 | EABAIN_11245 | -

Genes: EABAIN_11245, EABAIN_07690, EABAIN_09050, EABAIN_09065